Threonine and Lysine Metabolism in an organism or community that the file does not name
Subsystem of 138 (SBRG/bigg_models), a genome-scale metabolic model of an organism or community that the file does not name. It holds 19 reactions and 19 genes.

- ATP + L-Aspartate ⇌ 4-Phospho-L-aspartate + ADP in the cytosol. Aspartate kinase (EC 2.7.2.4), encoded by ECO103_0002 or ECO103_4697 or ECO103_4772.
- Phosphate + NADP+ + L-Aspartate 4-semialdehyde ⇌ H+ + 4-Phospho-L-aspartate + NADPH in the cytosol. Aspartate-semialdehyde dehydrogenase (EC 1.2.1.11), encoded by ECO103_4154.
- NADP+ + L-Allo-threonine ⇌ L-2-Amino-3-oxobutanoate + H+ + NADPH in the cytosol. L-allo-threonine dehydrogenase (EC 1.1.1.381), encoded by ECO103_1677.
- L-2-Amino-3-oxobutanoate + H+ → Aminoacetone + CO2 in the cytosol. L-2-amino-3-oxobutanoate decarboxylation (spontaneous) (EC 1.1.1.381), spontaneous (no gene).
- H+ + NADH + Aminoacetone ⇌ 1-Aminopropan-2-ol + NAD+ in the cytosol. Aminopropanol dehydrogenase reversible (EC 1.1.1.75, 2.3.1.37), encoded by ECO103_4702.
- NADP+ + L-Homoserine ⇌ L-Aspartate 4-semialdehyde + H+ + NADPH in the cytosol. Homoserine dehydrogenase (NADPH) (EC 1.1.1.3), encoded by ECO103_4697 or ECO103_0002.
- L-Aspartate 4-semialdehyde + Pyruvate → 2,3-Dihydrodipicolinate + H+ + 2 H2O in the cytosol. Dihydrodipicolinate synthase, encoded by ECO103_2990.
- H+ + 2,3-Dihydrodipicolinate + NADPH → 2,3,4,5-Tetrahydrodipicolinate + NADP+ in the cytosol. Dihydrodipicolinate reductase (NADPH) (EC 1.3.1.26), encoded by ECO103_0032.
- 2,3,4,5-Tetrahydrodipicolinate + Succinyl-CoA + H2O → CoA + N-Succinyl-2-L-amino-6-oxoheptanedioate in the cytosol. Tetrahydrodipicolinate succinylase (EC 2.3.1.117), encoded by ECO103_0164.
- 2-Oxoglutarate + N-Succinyl-LL-2,6-diaminoheptanedioate ⇌ L-Glutamate + N-Succinyl-2-L-amino-6-oxoheptanedioate in the cytosol. Succinyldiaminopimelate transaminase (EC 2.6.1.17), encoded by ECO103_4078.
- L-Homoserine + ATP → O-Phospho-L-homoserine + H+ + ADP in the cytosol. Homoserine kinase (EC 2.7.1.39), encoded by ECO103_0003.
- H2O + O-Phospho-L-homoserine → L-Threonine + Phosphate in the cytosol. Threonine synthase (EC 4.2.3.1), encoded by ECO103_0004.
- L-Threonine → Glycine + Acetaldehyde in the cytosol. THRAi, encoded by ECO103_3072 or ECO103_0914.
- H2O + L-Threonine O-3-phosphate → L-Threonine + Phosphate in the periplasm. Phospho-L-threonine phosphatase (periplasmic) (EC 3.1.3), encoded by ECO103_4805.
- N-Succinyl-LL-2,6-diaminoheptanedioate + H2O → Succinate + LL-2,6-Diaminoheptanedioate in the cytosol. Succinyl-diaminopimelate desuccinylase (EC 3.5.1.18), encoded by ECO103_2981.
- LL-2,6-Diaminoheptanedioate ⇌ meso-2,6-Diaminoheptanedioate in the cytosol. Diaminopimelate epimerase (EC 5.1.1.7), encoded by ECO103_4355.
- H+ + meso-2,6-Diaminoheptanedioate → CO2 + L-Lysine in the cytosol. Diaminopimelate decarboxylase (EC 4.1.1.20), encoded by ECO103_3398.
- L-Lysine + H+ → 1,5-Diaminopentane + CO2 in the cytosol. Lysine decarboxylase (EC 4.1.1.18), encoded by ECO103_0184.
- L-Allo-threonine → Glycine + Acetaldehyde in the cytosol. THRA2i, encoded by ECO103_3072 or ECO103_0914.